S-methyl-5-thio-alpha-D-ribose 1-phosphate degradation III in an organism or community that the file does not name
Subsystem of filtered-Reactions.tbl (DriesClose/Validation-PaRMMoSaHN), a genome-scale metabolic model of an organism or community that the file does not name. It holds 3 reactions and 3 genes.

1. O-acetyl-L-homoserine:methanethiol 3-amino-3-carboxypropyltransferase, EC 2.5.1.49
   MTTL + O-Acetyl-L-homoserine -> H+ + L-Methionine + Acetate  (cytosol)
   Genes: BPNJPA_09045 or BPNJPA_14750

2. O-acetyl-L-homoserine:hydrogen sulfide S-(3-amino-3-carboxypropyl)transferase, EC 2.5.1.49
   O-Acetyl-L-homoserine + H2S -> Acetate + Homocysteine  (cytosol)
   Genes: BPNJPA_09045 or BPNJPA_14750

3. O3-acetyl-L-serine:thiosulfate 2-amino-2-carboxyethyltransferase (reducing, L-cysteine-forming), EC 2.5.1.49
   O-Acetyl-L-serine + H2S2O3 + trdrd -> H+ + Acetate + L-Cysteine + Sulfite + trdox  (cytosol)
   Genes: BPNJPA_09045 or BPNJPA_09560 or BPNJPA_14750

Genes: BPNJPA_09045, BPNJPA_14750, BPNJPA_09560